One subsystem of ecModel (SysBioChalmers/EnzymeConstrained_humanModels), a genome-scale metabolic model of Homo sapiens: 2170 reactions and 201 genes (part 8 of 11).

- 2.2694e-06 prot_Q86W10 [extracellular] + pmet_HMR_1154_REV [mitochondria] → 6,7-dihydro-5-oxo-LTB4 [mitochondria] + H+ [mitochondria] + NADPH [mitochondria]. (reversible) (No20), encoded by CYP4Z1.
- 2.2694e-06 prot_Q9HCS2 [extracellular] + pmet_HMR_1154_REV [mitochondria] → 6,7-dihydro-5-oxo-LTB4 [mitochondria] + H+ [mitochondria] + NADPH [mitochondria]. (reversible) (No21), encoded by CYP4F12.
- 2.2694e-06 prot_Q8N118 [extracellular] + pmet_HMR_1154_REV [mitochondria] → 6,7-dihydro-5-oxo-LTB4 [mitochondria] + H+ [mitochondria] + NADPH [mitochondria]. (reversible) (No22), encoded by CYP4X1.
- 2.2694e-06 prot_P98187 [extracellular] + pmet_HMR_1154_REV [mitochondria] → 6,7-dihydro-5-oxo-LTB4 [mitochondria] + H+ [mitochondria] + NADPH [mitochondria]. (reversible) (No23), encoded by CYP4F8.
- 6.5669e-06 prot_P20813 [extracellular] + pmet_HMR_1154_REV [mitochondria] → 6,7-dihydro-5-oxo-LTB4 [mitochondria] + H+ [mitochondria] + NADPH [mitochondria]. (reversible) (No24), encoded by CYP2B6.
- 2.2694e-06 prot_P24903 [extracellular] + pmet_HMR_1154_REV [mitochondria] → 6,7-dihydro-5-oxo-LTB4 [mitochondria] + H+ [mitochondria] + NADPH [mitochondria]. (reversible) (No25), encoded by CYP2F1.
- 2.2694e-06 prot_Q16696 [extracellular] + pmet_HMR_1154_REV [mitochondria] → 6,7-dihydro-5-oxo-LTB4 [mitochondria] + H+ [mitochondria] + NADPH [mitochondria]. (reversible) (No26), encoded by CYP2A13.
- 2.2694e-06 prot_P20853 [extracellular] + pmet_HMR_1154_REV [mitochondria] → 6,7-dihydro-5-oxo-LTB4 [mitochondria] + H+ [mitochondria] + NADPH [mitochondria]. (reversible) (No27), encoded by CYP2A7.
- 6.5669e-06 prot_P11509 [extracellular] + pmet_HMR_1154_REV [mitochondria] → 6,7-dihydro-5-oxo-LTB4 [mitochondria] + H+ [mitochondria] + NADPH [mitochondria]. (reversible) (No28), encoded by CYP2A6.
- 2.1786e-05 prot_P10635 [extracellular] + pmet_HMR_1154 [mitochondria] → 6,7-dihydro-LTB4 [mitochondria] + NADP+ [mitochondria]. (No2), encoded by CYP2D6.
- 2.1786e-05 prot_P20815 [extracellular] + pmet_HMR_1154 [mitochondria] → 6,7-dihydro-LTB4 [mitochondria] + NADP+ [mitochondria]. (No3), encoded by CYP3A5.
- 2.1786e-05 prot_P33260 [extracellular] + pmet_HMR_1154 [mitochondria] → 6,7-dihydro-LTB4 [mitochondria] + NADP+ [mitochondria]. (No4), encoded by CYP2C18.
- 1.177e-05 prot_P05181 [extracellular] + pmet_HMR_1154 [mitochondria] → 6,7-dihydro-LTB4 [mitochondria] + NADP+ [mitochondria]. (No5), encoded by CYP2E1.
- 2.1786e-05 prot_P51589 [extracellular] + pmet_HMR_1154 [mitochondria] → 6,7-dihydro-LTB4 [mitochondria] + NADP+ [mitochondria]. (No6), encoded by CYP2J2.
- 5.3163e-06 prot_P11511 [extracellular] + pmet_HMR_1154 [mitochondria] → 6,7-dihydro-LTB4 [mitochondria] + NADP+ [mitochondria]. (No7), encoded by CYP19A1.
- 2.1786e-05 prot_Q16678 [extracellular] + pmet_HMR_1154 [mitochondria] → 6,7-dihydro-LTB4 [mitochondria] + NADP+ [mitochondria]. (No8), encoded by CYP1B1.
- 1.177e-05 prot_P11712 [extracellular] + pmet_HMR_1154 [mitochondria] → 6,7-dihydro-LTB4 [mitochondria] + NADP+ [mitochondria]. (No9), encoded by CYP2C9.
- 2.1786e-05 prot_P10632 [extracellular] + pmet_HMR_1154 [mitochondria] → 6,7-dihydro-LTB4 [mitochondria] + NADP+ [mitochondria]. (No10), encoded by CYP2C8.
- 2.1786e-05 prot_P04798 [extracellular] + pmet_HMR_1154 [mitochondria] → 6,7-dihydro-LTB4 [mitochondria] + NADP+ [mitochondria]. (No11), encoded by CYP1A1.
- 2.1786e-05 prot_P05177 [extracellular] + pmet_HMR_1154 [mitochondria] → 6,7-dihydro-LTB4 [mitochondria] + NADP+ [mitochondria]. (No12), encoded by CYP1A2.
- 2.1786e-05 prot_P13584 [extracellular] + pmet_HMR_1154 [mitochondria] → 6,7-dihydro-LTB4 [mitochondria] + NADP+ [mitochondria]. (No13), encoded by CYP4B1.
- 2.1786e-05 prot_Q7Z449 [extracellular] + pmet_HMR_1154 [mitochondria] → 6,7-dihydro-LTB4 [mitochondria] + NADP+ [mitochondria]. (No14), encoded by CYP2U1.
- 2.1786e-05 prot_P08684 [extracellular] + pmet_HMR_1154 [mitochondria] → 6,7-dihydro-LTB4 [mitochondria] + NADP+ [mitochondria]. (No15), encoded by CYP3A4.
- 2.1786e-05 prot_P24462 [extracellular] + pmet_HMR_1154 [mitochondria] → 6,7-dihydro-LTB4 [mitochondria] + NADP+ [mitochondria]. (No16), encoded by CYP3A7.
- 1.177e-05 prot_P33261 [extracellular] + pmet_HMR_1154 [mitochondria] → 6,7-dihydro-LTB4 [mitochondria] + NADP+ [mitochondria]. (No17), encoded by CYP2C19.
- 2.1786e-05 prot_Q96SQ9 [extracellular] + pmet_HMR_1154 [mitochondria] → 6,7-dihydro-LTB4 [mitochondria] + NADP+ [mitochondria]. (No18), encoded by CYP2S1.
- 0.0006065 prot_Q9HBI6 [extracellular] + pmet_HMR_1154 [mitochondria] → 6,7-dihydro-LTB4 [mitochondria] + NADP+ [mitochondria]. (No19), encoded by CYP4F11.
- 2.1786e-05 prot_Q86W10 [extracellular] + pmet_HMR_1154 [mitochondria] → 6,7-dihydro-LTB4 [mitochondria] + NADP+ [mitochondria]. (No20), encoded by CYP4Z1.
- 2.1786e-05 prot_Q9HCS2 [extracellular] + pmet_HMR_1154 [mitochondria] → 6,7-dihydro-LTB4 [mitochondria] + NADP+ [mitochondria]. (No21), encoded by CYP4F12.
- 2.1786e-05 prot_Q8N118 [extracellular] + pmet_HMR_1154 [mitochondria] → 6,7-dihydro-LTB4 [mitochondria] + NADP+ [mitochondria]. (No22), encoded by CYP4X1.
- 2.1786e-05 prot_P98187 [extracellular] + pmet_HMR_1154 [mitochondria] → 6,7-dihydro-LTB4 [mitochondria] + NADP+ [mitochondria]. (No23), encoded by CYP4F8.
- 1.177e-05 prot_P20813 [extracellular] + pmet_HMR_1154 [mitochondria] → 6,7-dihydro-LTB4 [mitochondria] + NADP+ [mitochondria]. (No24), encoded by CYP2B6.
- 2.1786e-05 prot_P24903 [extracellular] + pmet_HMR_1154 [mitochondria] → 6,7-dihydro-LTB4 [mitochondria] + NADP+ [mitochondria]. (No25), encoded by CYP2F1.
- 2.1786e-05 prot_Q16696 [extracellular] + pmet_HMR_1154 [mitochondria] → 6,7-dihydro-LTB4 [mitochondria] + NADP+ [mitochondria]. (No26), encoded by CYP2A13.
- 2.1786e-05 prot_P20853 [extracellular] + pmet_HMR_1154 [mitochondria] → 6,7-dihydro-LTB4 [mitochondria] + NADP+ [mitochondria]. (No27), encoded by CYP2A7.
- 1.177e-05 prot_P11509 [extracellular] + pmet_HMR_1154 [mitochondria] → 6,7-dihydro-LTB4 [mitochondria] + NADP+ [mitochondria]. (No28), encoded by CYP2A6.
- 2.1786e-05 prot_P10635 [extracellular] + pmet_HMR_1150 [mitochondria] → 6,7-dihydro-5-oxo-LTB4 [mitochondria] + NADP+ [mitochondria]. (No2), encoded by CYP2D6.
- 2.1786e-05 prot_P20815 [extracellular] + pmet_HMR_1150 [mitochondria] → 6,7-dihydro-5-oxo-LTB4 [mitochondria] + NADP+ [mitochondria]. (No3), encoded by CYP3A5.
- 2.1786e-05 prot_P33260 [extracellular] + pmet_HMR_1150 [mitochondria] → 6,7-dihydro-5-oxo-LTB4 [mitochondria] + NADP+ [mitochondria]. (No4), encoded by CYP2C18.
- 1.177e-05 prot_P05181 [extracellular] + pmet_HMR_1150 [mitochondria] → 6,7-dihydro-5-oxo-LTB4 [mitochondria] + NADP+ [mitochondria]. (No5), encoded by CYP2E1.
- 2.1786e-05 prot_P51589 [extracellular] + pmet_HMR_1150 [mitochondria] → 6,7-dihydro-5-oxo-LTB4 [mitochondria] + NADP+ [mitochondria]. (No6), encoded by CYP2J2.
- 5.3163e-06 prot_P11511 [extracellular] + pmet_HMR_1150 [mitochondria] → 6,7-dihydro-5-oxo-LTB4 [mitochondria] + NADP+ [mitochondria]. (No7), encoded by CYP19A1.
- 2.1786e-05 prot_Q16678 [extracellular] + pmet_HMR_1150 [mitochondria] → 6,7-dihydro-5-oxo-LTB4 [mitochondria] + NADP+ [mitochondria]. (No8), encoded by CYP1B1.
- 1.177e-05 prot_P11712 [extracellular] + pmet_HMR_1150 [mitochondria] → 6,7-dihydro-5-oxo-LTB4 [mitochondria] + NADP+ [mitochondria]. (No9), encoded by CYP2C9.
- 2.1786e-05 prot_P10632 [extracellular] + pmet_HMR_1150 [mitochondria] → 6,7-dihydro-5-oxo-LTB4 [mitochondria] + NADP+ [mitochondria]. (No10), encoded by CYP2C8.
- 2.1786e-05 prot_P04798 [extracellular] + pmet_HMR_1150 [mitochondria] → 6,7-dihydro-5-oxo-LTB4 [mitochondria] + NADP+ [mitochondria]. (No11), encoded by CYP1A1.
- 2.1786e-05 prot_P05177 [extracellular] + pmet_HMR_1150 [mitochondria] → 6,7-dihydro-5-oxo-LTB4 [mitochondria] + NADP+ [mitochondria]. (No12), encoded by CYP1A2.
- 2.1786e-05 prot_P13584 [extracellular] + pmet_HMR_1150 [mitochondria] → 6,7-dihydro-5-oxo-LTB4 [mitochondria] + NADP+ [mitochondria]. (No13), encoded by CYP4B1.
- 2.1786e-05 prot_Q7Z449 [extracellular] + pmet_HMR_1150 [mitochondria] → 6,7-dihydro-5-oxo-LTB4 [mitochondria] + NADP+ [mitochondria]. (No14), encoded by CYP2U1.
- 2.1786e-05 prot_P08684 [extracellular] + pmet_HMR_1150 [mitochondria] → 6,7-dihydro-5-oxo-LTB4 [mitochondria] + NADP+ [mitochondria]. (No15), encoded by CYP3A4.
- 2.1786e-05 prot_P24462 [extracellular] + pmet_HMR_1150 [mitochondria] → 6,7-dihydro-5-oxo-LTB4 [mitochondria] + NADP+ [mitochondria]. (No16), encoded by CYP3A7.
- 2.1786e-05 prot_Q96SQ9 [extracellular] + pmet_HMR_1150 [mitochondria] → 6,7-dihydro-5-oxo-LTB4 [mitochondria] + NADP+ [mitochondria]. (No17), encoded by CYP2S1.
- 0.0006065 prot_Q9HBI6 [extracellular] + pmet_HMR_1150 [mitochondria] → 6,7-dihydro-5-oxo-LTB4 [mitochondria] + NADP+ [mitochondria]. (No18), encoded by CYP4F11.
- 2.1786e-05 prot_Q86W10 [extracellular] + pmet_HMR_1150 [mitochondria] → 6,7-dihydro-5-oxo-LTB4 [mitochondria] + NADP+ [mitochondria]. (No19), encoded by CYP4Z1.
- 2.1786e-05 prot_Q9HCS2 [extracellular] + pmet_HMR_1150 [mitochondria] → 6,7-dihydro-5-oxo-LTB4 [mitochondria] + NADP+ [mitochondria]. (No20), encoded by CYP4F12.
- 2.1786e-05 prot_Q8N118 [extracellular] + pmet_HMR_1150 [mitochondria] → 6,7-dihydro-5-oxo-LTB4 [mitochondria] + NADP+ [mitochondria]. (No21), encoded by CYP4X1.
- 2.1786e-05 prot_P98187 [extracellular] + pmet_HMR_1150 [mitochondria] → 6,7-dihydro-5-oxo-LTB4 [mitochondria] + NADP+ [mitochondria]. (No22), encoded by CYP4F8.
- 1.177e-05 prot_P20813 [extracellular] + pmet_HMR_1150 [mitochondria] → 6,7-dihydro-5-oxo-LTB4 [mitochondria] + NADP+ [mitochondria]. (No23), encoded by CYP2B6.
- 2.1786e-05 prot_P24903 [extracellular] + pmet_HMR_1150 [mitochondria] → 6,7-dihydro-5-oxo-LTB4 [mitochondria] + NADP+ [mitochondria]. (No24), encoded by CYP2F1.
- 2.1786e-05 prot_Q16696 [extracellular] + pmet_HMR_1150 [mitochondria] → 6,7-dihydro-5-oxo-LTB4 [mitochondria] + NADP+ [mitochondria]. (No25), encoded by CYP2A13.
- 2.1786e-05 prot_P20853 [extracellular] + pmet_HMR_1150 [mitochondria] → 6,7-dihydro-5-oxo-LTB4 [mitochondria] + NADP+ [mitochondria]. (No26), encoded by CYP2A7.
- 1.177e-05 prot_P11509 [extracellular] + pmet_HMR_1150 [mitochondria] → 6,7-dihydro-5-oxo-LTB4 [mitochondria] + NADP+ [mitochondria]. (No27), encoded by CYP2A6.
- 1.1431e-06 prot_P16152 [extracellular] + pmet_HMR_1147_REV [mitochondria] → 5-oxo-6-trans-LTB4 [mitochondria] + H+ [mitochondria] + NADPH [mitochondria]. (reversible) (No2), encoded by CBR1.
- 1.1431e-06 prot_O75828 [extracellular] + pmet_HMR_1147_REV [mitochondria] → 5-oxo-6-trans-LTB4 [mitochondria] + H+ [mitochondria] + NADPH [mitochondria]. (reversible) (No3), encoded by CBR3.
- 1.5518e-06 prot_P16152 [extracellular] + pmet_HMR_1147 [mitochondria] → 6-trans-LTB4 [mitochondria] + NADP+ [mitochondria]. (No2), encoded by CBR1.
- 1.5518e-06 prot_O75828 [extracellular] + pmet_HMR_1147 [mitochondria] → 6-trans-LTB4 [mitochondria] + NADP+ [mitochondria]. (No3), encoded by CBR3.
- 5-oxo-6-trans-LTB4 + H+ + NADPH → pmet_HMR_1148 in the peroxisome. (arm), encoded by DHRS4 or CBR1 or CBR3.
- 1.5518e-06 prot_Q9BTZ2 [extracellular] + pmet_HMR_1148 [peroxisome] → 6-trans-LTB4 [peroxisome] + NADP+ [peroxisome]. (No1), encoded by DHRS4.
- 6-trans-LTB4 + NADP+ → pmet_HMR_1148_REV in the peroxisome. (reversible) (arm), encoded by DHRS4 or CBR1 or CBR3.
- 1.1431e-06 prot_Q9BTZ2 [extracellular] + pmet_HMR_1148_REV [peroxisome] → 5-oxo-6-trans-LTB4 [peroxisome] + H+ [peroxisome] + NADPH [peroxisome]. (reversible) (No1), encoded by DHRS4.
- 5-oxo-6-trans-LTB4 + H+ + NADPH → pmet_HMR_1152 in the peroxisome. (arm), encoded by CYP3A43 or CYP2D6 or CYP3A5 or CYP2C18 or CYP2E1 or CYP2J2 or CYP19A1 or CYP1B1 or CYP2C9 or CYP2C8 or CYP1A1 or CYP1A2 or CYP4B1 or CYP2U1 or CYP3A4 or CYP3A7 or CYP2S1 or CYP4F11 or CYP4Z1 or CYP4F12 or CYP4X1 or CYP4F8 or CYP2B6 or CYP2F1 or CYP2A13 or CYP2A7 or CYP2A6.
- 2.1786e-05 prot_Q9HB55 [extracellular] + pmet_HMR_1152 [peroxisome] → 6,7-dihydro-5-oxo-LTB4 [peroxisome] + NADP+ [peroxisome]. (No1), encoded by CYP3A43.
- 6,7-dihydro-5-oxo-LTB4 + H+ + NADPH → pmet_HMR_1156 in the peroxisome. (arm), encoded by CYP3A43 or CYP2D6 or CYP3A5 or CYP2C18 or CYP2E1 or CYP2J2 or CYP19A1 or CYP1B1 or CYP2C9 or CYP2C8 or CYP1A1 or CYP1A2 or CYP4B1 or CYP2U1 or CYP3A4 or CYP3A7 or CYP2C19 or CYP2S1 or CYP4F11 or CYP4Z1 or CYP4F12 or CYP4X1 or CYP4F8 or CYP2B6 or CYP2F1 or CYP2A13 or CYP2A7 or CYP2A6.
- 2.1786e-05 prot_Q9HB55 [extracellular] + pmet_HMR_1156 [peroxisome] → 6,7-dihydro-LTB4 [peroxisome] + NADP+ [peroxisome]. (No1), encoded by CYP3A43.
- 6,7-dihydro-LTB4 + NADP+ → pmet_HMR_1156_REV in the peroxisome. (reversible) (arm), encoded by CYP3A43 or CYP2D6 or CYP3A5 or CYP2C18 or CYP2E1 or CYP2J2 or CYP19A1 or CYP1B1 or CYP2C9 or CYP2C8 or CYP1A1 or CYP1A2 or CYP4B1 or CYP2U1 or CYP3A4 or CYP3A7 or CYP2C19 or CYP2S1 or CYP4F11 or CYP4Z1 or CYP4F12 or CYP4X1 or CYP4F8 or CYP2B6 or CYP2F1 or CYP2A13 or CYP2A7 or CYP2A6.
- 2.2694e-06 prot_Q9HB55 [extracellular] + pmet_HMR_1156_REV [peroxisome] → 6,7-dihydro-5-oxo-LTB4 [peroxisome] + H+ [peroxisome] + NADPH [peroxisome]. (reversible) (No1), encoded by CYP3A43.
- 6,7-dihydro-5-oxo-LTB4 + NADP+ → pmet_HMR_1152_REV in the peroxisome. (reversible) (arm), encoded by CYP3A43 or CYP2D6 or CYP3A5 or CYP2C18 or CYP2E1 or CYP2J2 or CYP19A1 or CYP1B1 or CYP2C9 or CYP2C8 or CYP1A1 or CYP1A2 or CYP4B1 or CYP2U1 or CYP3A4 or CYP3A7 or CYP2S1 or CYP4F11 or CYP4Z1 or CYP4F12 or CYP4X1 or CYP4F8 or CYP2B6 or CYP2F1 or CYP2A13 or CYP2A7 or CYP2A6.
- 2.2694e-06 prot_Q9HB55 [extracellular] + pmet_HMR_1152_REV [peroxisome] → 5-oxo-6-trans-LTB4 [peroxisome] + H+ [peroxisome] + NADPH [peroxisome]. (reversible) (No1), encoded by CYP3A43.
- 2.2694e-06 prot_P10635 [extracellular] + pmet_HMR_1152_REV [peroxisome] → 5-oxo-6-trans-LTB4 [peroxisome] + H+ [peroxisome] + NADPH [peroxisome]. (reversible) (No2), encoded by CYP2D6.
- 2.2694e-06 prot_P20815 [extracellular] + pmet_HMR_1152_REV [peroxisome] → 5-oxo-6-trans-LTB4 [peroxisome] + H+ [peroxisome] + NADPH [peroxisome]. (reversible) (No3), encoded by CYP3A5.
- 2.2694e-06 prot_P33260 [extracellular] + pmet_HMR_1152_REV [peroxisome] → 5-oxo-6-trans-LTB4 [peroxisome] + H+ [peroxisome] + NADPH [peroxisome]. (reversible) (No4), encoded by CYP2C18.
- 6.5669e-06 prot_P05181 [extracellular] + pmet_HMR_1152_REV [peroxisome] → 5-oxo-6-trans-LTB4 [peroxisome] + H+ [peroxisome] + NADPH [peroxisome]. (reversible) (No5), encoded by CYP2E1.
- 2.2694e-06 prot_P51589 [extracellular] + pmet_HMR_1152_REV [peroxisome] → 5-oxo-6-trans-LTB4 [peroxisome] + H+ [peroxisome] + NADPH [peroxisome]. (reversible) (No6), encoded by CYP2J2.
- 5.3163e-06 prot_P11511 [extracellular] + pmet_HMR_1152_REV [peroxisome] → 5-oxo-6-trans-LTB4 [peroxisome] + H+ [peroxisome] + NADPH [peroxisome]. (reversible) (No7), encoded by CYP19A1.
- 2.2694e-06 prot_Q16678 [extracellular] + pmet_HMR_1152_REV [peroxisome] → 5-oxo-6-trans-LTB4 [peroxisome] + H+ [peroxisome] + NADPH [peroxisome]. (reversible) (No8), encoded by CYP1B1.
- 6.5669e-06 prot_P11712 [extracellular] + pmet_HMR_1152_REV [peroxisome] → 5-oxo-6-trans-LTB4 [peroxisome] + H+ [peroxisome] + NADPH [peroxisome]. (reversible) (No9), encoded by CYP2C9.
- 2.2694e-06 prot_P10632 [extracellular] + pmet_HMR_1152_REV [peroxisome] → 5-oxo-6-trans-LTB4 [peroxisome] + H+ [peroxisome] + NADPH [peroxisome]. (reversible) (No10), encoded by CYP2C8.
- 2.2694e-06 prot_P04798 [extracellular] + pmet_HMR_1152_REV [peroxisome] → 5-oxo-6-trans-LTB4 [peroxisome] + H+ [peroxisome] + NADPH [peroxisome]. (reversible) (No11), encoded by CYP1A1.
- 2.2694e-06 prot_P05177 [extracellular] + pmet_HMR_1152_REV [peroxisome] → 5-oxo-6-trans-LTB4 [peroxisome] + H+ [peroxisome] + NADPH [peroxisome]. (reversible) (No12), encoded by CYP1A2.
- 2.2694e-06 prot_P13584 [extracellular] + pmet_HMR_1152_REV [peroxisome] → 5-oxo-6-trans-LTB4 [peroxisome] + H+ [peroxisome] + NADPH [peroxisome]. (reversible) (No13), encoded by CYP4B1.
- 2.2694e-06 prot_Q7Z449 [extracellular] + pmet_HMR_1152_REV [peroxisome] → 5-oxo-6-trans-LTB4 [peroxisome] + H+ [peroxisome] + NADPH [peroxisome]. (reversible) (No14), encoded by CYP2U1.
- 6.5669e-06 prot_P08684 [extracellular] + pmet_HMR_1152_REV [peroxisome] → 5-oxo-6-trans-LTB4 [peroxisome] + H+ [peroxisome] + NADPH [peroxisome]. (reversible) (No15), encoded by CYP3A4.
- 2.2694e-06 prot_P24462 [extracellular] + pmet_HMR_1152_REV [peroxisome] → 5-oxo-6-trans-LTB4 [peroxisome] + H+ [peroxisome] + NADPH [peroxisome]. (reversible) (No16), encoded by CYP3A7.
- 2.2694e-06 prot_Q96SQ9 [extracellular] + pmet_HMR_1152_REV [peroxisome] → 5-oxo-6-trans-LTB4 [peroxisome] + H+ [peroxisome] + NADPH [peroxisome]. (reversible) (No17), encoded by CYP2S1.
- 6.5669e-06 prot_Q9HBI6 [extracellular] + pmet_HMR_1152_REV [peroxisome] → 5-oxo-6-trans-LTB4 [peroxisome] + H+ [peroxisome] + NADPH [peroxisome]. (reversible) (No18), encoded by CYP4F11.
- 2.2694e-06 prot_Q86W10 [extracellular] + pmet_HMR_1152_REV [peroxisome] → 5-oxo-6-trans-LTB4 [peroxisome] + H+ [peroxisome] + NADPH [peroxisome]. (reversible) (No19), encoded by CYP4Z1.
- 2.2694e-06 prot_Q9HCS2 [extracellular] + pmet_HMR_1152_REV [peroxisome] → 5-oxo-6-trans-LTB4 [peroxisome] + H+ [peroxisome] + NADPH [peroxisome]. (reversible) (No20), encoded by CYP4F12.
- 2.2694e-06 prot_Q8N118 [extracellular] + pmet_HMR_1152_REV [peroxisome] → 5-oxo-6-trans-LTB4 [peroxisome] + H+ [peroxisome] + NADPH [peroxisome]. (reversible) (No21), encoded by CYP4X1.
- 2.2694e-06 prot_P98187 [extracellular] + pmet_HMR_1152_REV [peroxisome] → 5-oxo-6-trans-LTB4 [peroxisome] + H+ [peroxisome] + NADPH [peroxisome]. (reversible) (No22), encoded by CYP4F8.
- 6.5669e-06 prot_P20813 [extracellular] + pmet_HMR_1152_REV [peroxisome] → 5-oxo-6-trans-LTB4 [peroxisome] + H+ [peroxisome] + NADPH [peroxisome]. (reversible) (No23), encoded by CYP2B6.
- 2.2694e-06 prot_P24903 [extracellular] + pmet_HMR_1152_REV [peroxisome] → 5-oxo-6-trans-LTB4 [peroxisome] + H+ [peroxisome] + NADPH [peroxisome]. (reversible) (No24), encoded by CYP2F1.
- 2.2694e-06 prot_Q16696 [extracellular] + pmet_HMR_1152_REV [peroxisome] → 5-oxo-6-trans-LTB4 [peroxisome] + H+ [peroxisome] + NADPH [peroxisome]. (reversible) (No25), encoded by CYP2A13.
- 2.2694e-06 prot_P20853 [extracellular] + pmet_HMR_1152_REV [peroxisome] → 5-oxo-6-trans-LTB4 [peroxisome] + H+ [peroxisome] + NADPH [peroxisome]. (reversible) (No26), encoded by CYP2A7.
- 6.5669e-06 prot_P11509 [extracellular] + pmet_HMR_1152_REV [peroxisome] → 5-oxo-6-trans-LTB4 [peroxisome] + H+ [peroxisome] + NADPH [peroxisome]. (reversible) (No27), encoded by CYP2A6.
- 6,7-dihydro-5-oxo-LTB4 + ATP + CoA → pmet_HMR_1160_REV in the peroxisome. (reversible) (arm), encoded by ACSL4 or ACSBG1 or ACSL3 or ACSBG2 or SLC27A2 or ACSL1 or ACSL6 or ACSL5 or MEIKIN.
- 0.0095785 prot_O60488 [extracellular] + pmet_HMR_1160_REV [peroxisome] → 5-oxo-12(R)-hydroxy-eicosa-(8E,10E,14Z)-trienoyl-CoA [peroxisome] + AMP [peroxisome] + PPi [peroxisome]. (reversible) (No1), encoded by ACSL4.
- 5-oxo-12(R)-hydroxy-eicosa-(8E,10E,14Z)-trienoyl-CoA + AMP + PPi → pmet_HMR_1160 in the peroxisome. (arm), encoded by ACSL4 or ACSBG1 or ACSL3 or ACSBG2 or SLC27A2 or ACSL1 or ACSL6 or ACSL5 or MEIKIN.
- 0.00023148 prot_O60488 [extracellular] + pmet_HMR_1160 [peroxisome] → 6,7-dihydro-5-oxo-LTB4 [peroxisome] + ATP [peroxisome] + CoA [peroxisome]. (No1), encoded by ACSL4.
- 0.00023148 prot_Q96GR2 [extracellular] + pmet_HMR_1160 [peroxisome] → 6,7-dihydro-5-oxo-LTB4 [peroxisome] + ATP [peroxisome] + CoA [peroxisome]. (No2), encoded by ACSBG1.
- 0.00023148 prot_O95573 [extracellular] + pmet_HMR_1160 [peroxisome] → 6,7-dihydro-5-oxo-LTB4 [peroxisome] + ATP [peroxisome] + CoA [peroxisome]. (No3), encoded by ACSL3.
- 0.00023148 prot_Q5FVE4 [extracellular] + pmet_HMR_1160 [peroxisome] → 6,7-dihydro-5-oxo-LTB4 [peroxisome] + ATP [peroxisome] + CoA [peroxisome]. (No4), encoded by ACSBG2.
- 0.00023148 prot_O14975 [extracellular] + pmet_HMR_1160 [peroxisome] → 6,7-dihydro-5-oxo-LTB4 [peroxisome] + ATP [peroxisome] + CoA [peroxisome]. (No5), encoded by SLC27A2.
- 0.00023148 prot_P33121 [extracellular] + pmet_HMR_1160 [peroxisome] → 6,7-dihydro-5-oxo-LTB4 [peroxisome] + ATP [peroxisome] + CoA [peroxisome]. (No6), encoded by ACSL1.
- 0.00023148 prot_Q9UKU0 [extracellular] + pmet_HMR_1160 [peroxisome] → 6,7-dihydro-5-oxo-LTB4 [peroxisome] + ATP [peroxisome] + CoA [peroxisome]. (No7), encoded by ACSL6.
- 0.00023148 prot_Q9ULC5 [extracellular] + pmet_HMR_1160 [peroxisome] → 6,7-dihydro-5-oxo-LTB4 [peroxisome] + ATP [peroxisome] + CoA [peroxisome]. (No8), encoded by ACSL5.
- 0.00023148 prot_A0A087WXM9 [extracellular] + pmet_HMR_1160 [peroxisome] → 6,7-dihydro-5-oxo-LTB4 [peroxisome] + ATP [peroxisome] + CoA [peroxisome]. (No9), encoded by MEIKIN.
- 5-oxo-12(R)-hydroxy-eicosa-(8E,10E,14Z)-trienoyl-CoA + O2 → pmet_HMR_1162 in the peroxisome. (arm), encoded by ACOX3 or ACOX1.
- 12.8601 prot_O15254 [extracellular] + pmet_HMR_1162 [peroxisome] → 5-oxo-12(R)-hydroxy-eicosa-(2E,8E,10E,14Z)-tetraenoyl-CoA [peroxisome] + H2O2 [peroxisome]. (No1), encoded by ACOX3.
- 5-oxo-12(R)-hydroxy-eicosa-(2E,8E,10E,14Z)-tetraenoyl-CoA + H2O → pmet_HMR_1164 in the peroxisome. (arm), encoded by HADHA or EHHADH or ECI1 or ECI2.
- 2.3837e-06 prot_P40939 [extracellular] + pmet_HMR_1164 [peroxisome] → 3(S),12(R)-dihydroxy-5-oxo-eicosa-(8E,10E,14Z)-trienoyl-CoA [peroxisome]. (No1), encoded by HADHA.
- 3(S),12(R)-dihydroxy-5-oxo-eicosa-(8E,10E,14Z)-trienoyl-CoA + NAD+ → pmet_HMR_1166 in the peroxisome. (arm), encoded by ACAA1 or EHHADH or HSD17B4.
- 1.8769e-05 prot_P09110 [extracellular] + pmet_HMR_1166 [peroxisome] → 3,5-dioxo-12(R)-hydroxy-eicosa-(8E,10E,14Z)-trienoyl-CoA [peroxisome] + H+ [peroxisome] + NADH [peroxisome]. (No1), encoded by ACAA1.
- 3,5-dioxo-12(R)-hydroxy-eicosa-(8E,10E,14Z)-trienoyl-CoA + CoA → pmet_HMR_1168 in the peroxisome. (arm), encoded by ACAA1 or MYO5B.
- 1.8769e-05 prot_P09110 [extracellular] + pmet_HMR_1168 [peroxisome] → 3-oxo-10(R)-hydroxy-octadeca-(6E,8E,12Z)-trienoyl-CoA [peroxisome] + acetyl-CoA [peroxisome]. (No1), encoded by ACAA1.
- 3-oxo-10(R)-hydroxy-octadeca-(6E,8E,12Z)-trienoyl-CoA + H2O → pmet_HMR_1171 in the peroxisome. (arm), encoded by ACOT7 or ACOT2 or BAAT or ACOT4 or ACOT1 or ACOT6.
- 8.4175e-07 prot_O00154 [extracellular] + pmet_HMR_1171 [peroxisome] → 3-oxo-10(R)-hydroxy-octadeca-(6E,8E,12Z)-trienoate [peroxisome] + CoA [peroxisome] + H+ [peroxisome]. (No1), encoded by ACOT7.
- 8.4175e-07 prot_P49753 [extracellular] + pmet_HMR_1171 [peroxisome] → 3-oxo-10(R)-hydroxy-octadeca-(6E,8E,12Z)-trienoate [peroxisome] + CoA [peroxisome] + H+ [peroxisome]. (No2), encoded by ACOT2.
- 8.4175e-07 prot_Q14032 [extracellular] + pmet_HMR_1171 [peroxisome] → 3-oxo-10(R)-hydroxy-octadeca-(6E,8E,12Z)-trienoate [peroxisome] + CoA [peroxisome] + H+ [peroxisome]. (No3), encoded by BAAT.
- 8.4175e-07 prot_Q8N9L9 [extracellular] + pmet_HMR_1171 [peroxisome] → 3-oxo-10(R)-hydroxy-octadeca-(6E,8E,12Z)-trienoate [peroxisome] + CoA [peroxisome] + H+ [peroxisome]. (No4), encoded by ACOT4.
- 8.4175e-07 prot_Q86TX2 [extracellular] + pmet_HMR_1171 [peroxisome] → 3-oxo-10(R)-hydroxy-octadeca-(6E,8E,12Z)-trienoate [peroxisome] + CoA [peroxisome] + H+ [peroxisome]. (No5), encoded by ACOT1.
- 1.5964e-07 prot_Q3I5F7 [extracellular] + pmet_HMR_1171 [peroxisome] → 3-oxo-10(R)-hydroxy-octadeca-(6E,8E,12Z)-trienoate [peroxisome] + CoA [peroxisome] + H+ [peroxisome]. (No6), encoded by ACOT6.
- 1.8769e-05 prot_Q9ULV0 [extracellular] + pmet_HMR_1168 [peroxisome] → 3-oxo-10(R)-hydroxy-octadeca-(6E,8E,12Z)-trienoyl-CoA [peroxisome] + acetyl-CoA [peroxisome]. (No2), encoded by MYO5B.
- 1.5288e-07 prot_Q08426 [extracellular] + pmet_HMR_1166 [peroxisome] → 3,5-dioxo-12(R)-hydroxy-eicosa-(8E,10E,14Z)-trienoyl-CoA [peroxisome] + H+ [peroxisome] + NADH [peroxisome]. (No2), encoded by EHHADH.
- 1.4172e-06 prot_P51659 [extracellular] + pmet_HMR_1166 [peroxisome] → 3,5-dioxo-12(R)-hydroxy-eicosa-(8E,10E,14Z)-trienoyl-CoA [peroxisome] + H+ [peroxisome] + NADH [peroxisome]. (No3), encoded by HSD17B4.
- 1.5288e-07 prot_Q08426 [extracellular] + pmet_HMR_1164 [peroxisome] → 3(S),12(R)-dihydroxy-5-oxo-eicosa-(8E,10E,14Z)-trienoyl-CoA [peroxisome]. (No2), encoded by EHHADH.
- 1.0175e-05 prot_P42126 [extracellular] + pmet_HMR_1164 [peroxisome] → 3(S),12(R)-dihydroxy-5-oxo-eicosa-(8E,10E,14Z)-trienoyl-CoA [peroxisome]. (No3), encoded by ECI1.
- 1.0175e-05 prot_O75521 [extracellular] + pmet_HMR_1164 [peroxisome] → 3(S),12(R)-dihydroxy-5-oxo-eicosa-(8E,10E,14Z)-trienoyl-CoA [peroxisome]. (No4), encoded by ECI2.
- 12.8601 prot_Q15067 [extracellular] + pmet_HMR_1162 [peroxisome] → 5-oxo-12(R)-hydroxy-eicosa-(2E,8E,10E,14Z)-tetraenoyl-CoA [peroxisome] + H2O2 [peroxisome]. (No2), encoded by ACOX1.
- 0.0095785 prot_Q96GR2 [extracellular] + pmet_HMR_1160_REV [peroxisome] → 5-oxo-12(R)-hydroxy-eicosa-(8E,10E,14Z)-trienoyl-CoA [peroxisome] + AMP [peroxisome] + PPi [peroxisome]. (reversible) (No2), encoded by ACSBG1.
- 0.0095785 prot_O95573 [extracellular] + pmet_HMR_1160_REV [peroxisome] → 5-oxo-12(R)-hydroxy-eicosa-(8E,10E,14Z)-trienoyl-CoA [peroxisome] + AMP [peroxisome] + PPi [peroxisome]. (reversible) (No3), encoded by ACSL3.
- 0.0095785 prot_Q5FVE4 [extracellular] + pmet_HMR_1160_REV [peroxisome] → 5-oxo-12(R)-hydroxy-eicosa-(8E,10E,14Z)-trienoyl-CoA [peroxisome] + AMP [peroxisome] + PPi [peroxisome]. (reversible) (No4), encoded by ACSBG2.
- 0.0095785 prot_O14975 [extracellular] + pmet_HMR_1160_REV [peroxisome] → 5-oxo-12(R)-hydroxy-eicosa-(8E,10E,14Z)-trienoyl-CoA [peroxisome] + AMP [peroxisome] + PPi [peroxisome]. (reversible) (No5), encoded by SLC27A2.
- 0.0095785 prot_P33121 [extracellular] + pmet_HMR_1160_REV [peroxisome] → 5-oxo-12(R)-hydroxy-eicosa-(8E,10E,14Z)-trienoyl-CoA [peroxisome] + AMP [peroxisome] + PPi [peroxisome]. (reversible) (No6), encoded by ACSL1.
- 0.0095785 prot_Q9UKU0 [extracellular] + pmet_HMR_1160_REV [peroxisome] → 5-oxo-12(R)-hydroxy-eicosa-(8E,10E,14Z)-trienoyl-CoA [peroxisome] + AMP [peroxisome] + PPi [peroxisome]. (reversible) (No7), encoded by ACSL6.
- 0.0095785 prot_Q9ULC5 [extracellular] + pmet_HMR_1160_REV [peroxisome] → 5-oxo-12(R)-hydroxy-eicosa-(8E,10E,14Z)-trienoyl-CoA [peroxisome] + AMP [peroxisome] + PPi [peroxisome]. (reversible) (No8), encoded by ACSL5.
- 0.0095785 prot_A0A087WXM9 [extracellular] + pmet_HMR_1160_REV [peroxisome] → 5-oxo-12(R)-hydroxy-eicosa-(8E,10E,14Z)-trienoyl-CoA [peroxisome] + AMP [peroxisome] + PPi [peroxisome]. (reversible) (No9), encoded by MEIKIN.
- 2.2694e-06 prot_P10635 [extracellular] + pmet_HMR_1156_REV [peroxisome] → 6,7-dihydro-5-oxo-LTB4 [peroxisome] + H+ [peroxisome] + NADPH [peroxisome]. (reversible) (No2), encoded by CYP2D6.
- 2.2694e-06 prot_P20815 [extracellular] + pmet_HMR_1156_REV [peroxisome] → 6,7-dihydro-5-oxo-LTB4 [peroxisome] + H+ [peroxisome] + NADPH [peroxisome]. (reversible) (No3), encoded by CYP3A5.
- 2.2694e-06 prot_P33260 [extracellular] + pmet_HMR_1156_REV [peroxisome] → 6,7-dihydro-5-oxo-LTB4 [peroxisome] + H+ [peroxisome] + NADPH [peroxisome]. (reversible) (No4), encoded by CYP2C18.
- 6.5669e-06 prot_P05181 [extracellular] + pmet_HMR_1156_REV [peroxisome] → 6,7-dihydro-5-oxo-LTB4 [peroxisome] + H+ [peroxisome] + NADPH [peroxisome]. (reversible) (No5), encoded by CYP2E1.
- 2.2694e-06 prot_P51589 [extracellular] + pmet_HMR_1156_REV [peroxisome] → 6,7-dihydro-5-oxo-LTB4 [peroxisome] + H+ [peroxisome] + NADPH [peroxisome]. (reversible) (No6), encoded by CYP2J2.
- 5.3163e-06 prot_P11511 [extracellular] + pmet_HMR_1156_REV [peroxisome] → 6,7-dihydro-5-oxo-LTB4 [peroxisome] + H+ [peroxisome] + NADPH [peroxisome]. (reversible) (No7), encoded by CYP19A1.
- 2.2694e-06 prot_Q16678 [extracellular] + pmet_HMR_1156_REV [peroxisome] → 6,7-dihydro-5-oxo-LTB4 [peroxisome] + H+ [peroxisome] + NADPH [peroxisome]. (reversible) (No8), encoded by CYP1B1.
- 6.5669e-06 prot_P11712 [extracellular] + pmet_HMR_1156_REV [peroxisome] → 6,7-dihydro-5-oxo-LTB4 [peroxisome] + H+ [peroxisome] + NADPH [peroxisome]. (reversible) (No9), encoded by CYP2C9.
- 2.2694e-06 prot_P10632 [extracellular] + pmet_HMR_1156_REV [peroxisome] → 6,7-dihydro-5-oxo-LTB4 [peroxisome] + H+ [peroxisome] + NADPH [peroxisome]. (reversible) (No10), encoded by CYP2C8.
- 2.2694e-06 prot_P04798 [extracellular] + pmet_HMR_1156_REV [peroxisome] → 6,7-dihydro-5-oxo-LTB4 [peroxisome] + H+ [peroxisome] + NADPH [peroxisome]. (reversible) (No11), encoded by CYP1A1.
- 2.2694e-06 prot_P05177 [extracellular] + pmet_HMR_1156_REV [peroxisome] → 6,7-dihydro-5-oxo-LTB4 [peroxisome] + H+ [peroxisome] + NADPH [peroxisome]. (reversible) (No12), encoded by CYP1A2.
- 2.2694e-06 prot_P13584 [extracellular] + pmet_HMR_1156_REV [peroxisome] → 6,7-dihydro-5-oxo-LTB4 [peroxisome] + H+ [peroxisome] + NADPH [peroxisome]. (reversible) (No13), encoded by CYP4B1.
- 2.2694e-06 prot_Q7Z449 [extracellular] + pmet_HMR_1156_REV [peroxisome] → 6,7-dihydro-5-oxo-LTB4 [peroxisome] + H+ [peroxisome] + NADPH [peroxisome]. (reversible) (No14), encoded by CYP2U1.
- 6.5669e-06 prot_P08684 [extracellular] + pmet_HMR_1156_REV [peroxisome] → 6,7-dihydro-5-oxo-LTB4 [peroxisome] + H+ [peroxisome] + NADPH [peroxisome]. (reversible) (No15), encoded by CYP3A4.
- 2.2694e-06 prot_P24462 [extracellular] + pmet_HMR_1156_REV [peroxisome] → 6,7-dihydro-5-oxo-LTB4 [peroxisome] + H+ [peroxisome] + NADPH [peroxisome]. (reversible) (No16), encoded by CYP3A7.
- 6.5669e-06 prot_P33261 [extracellular] + pmet_HMR_1156_REV [peroxisome] → 6,7-dihydro-5-oxo-LTB4 [peroxisome] + H+ [peroxisome] + NADPH [peroxisome]. (reversible) (No17), encoded by CYP2C19.
- 2.2694e-06 prot_Q96SQ9 [extracellular] + pmet_HMR_1156_REV [peroxisome] → 6,7-dihydro-5-oxo-LTB4 [peroxisome] + H+ [peroxisome] + NADPH [peroxisome]. (reversible) (No18), encoded by CYP2S1.
- 6.5669e-06 prot_Q9HBI6 [extracellular] + pmet_HMR_1156_REV [peroxisome] → 6,7-dihydro-5-oxo-LTB4 [peroxisome] + H+ [peroxisome] + NADPH [peroxisome]. (reversible) (No19), encoded by CYP4F11.
- 2.2694e-06 prot_Q86W10 [extracellular] + pmet_HMR_1156_REV [peroxisome] → 6,7-dihydro-5-oxo-LTB4 [peroxisome] + H+ [peroxisome] + NADPH [peroxisome]. (reversible) (No20), encoded by CYP4Z1.
- 2.2694e-06 prot_Q9HCS2 [extracellular] + pmet_HMR_1156_REV [peroxisome] → 6,7-dihydro-5-oxo-LTB4 [peroxisome] + H+ [peroxisome] + NADPH [peroxisome]. (reversible) (No21), encoded by CYP4F12.
- 2.2694e-06 prot_Q8N118 [extracellular] + pmet_HMR_1156_REV [peroxisome] → 6,7-dihydro-5-oxo-LTB4 [peroxisome] + H+ [peroxisome] + NADPH [peroxisome]. (reversible) (No22), encoded by CYP4X1.
- 2.2694e-06 prot_P98187 [extracellular] + pmet_HMR_1156_REV [peroxisome] → 6,7-dihydro-5-oxo-LTB4 [peroxisome] + H+ [peroxisome] + NADPH [peroxisome]. (reversible) (No23), encoded by CYP4F8.
- 6.5669e-06 prot_P20813 [extracellular] + pmet_HMR_1156_REV [peroxisome] → 6,7-dihydro-5-oxo-LTB4 [peroxisome] + H+ [peroxisome] + NADPH [peroxisome]. (reversible) (No24), encoded by CYP2B6.
- 2.2694e-06 prot_P24903 [extracellular] + pmet_HMR_1156_REV [peroxisome] → 6,7-dihydro-5-oxo-LTB4 [peroxisome] + H+ [peroxisome] + NADPH [peroxisome]. (reversible) (No25), encoded by CYP2F1.
- 2.2694e-06 prot_Q16696 [extracellular] + pmet_HMR_1156_REV [peroxisome] → 6,7-dihydro-5-oxo-LTB4 [peroxisome] + H+ [peroxisome] + NADPH [peroxisome]. (reversible) (No26), encoded by CYP2A13.
- 2.2694e-06 prot_P20853 [extracellular] + pmet_HMR_1156_REV [peroxisome] → 6,7-dihydro-5-oxo-LTB4 [peroxisome] + H+ [peroxisome] + NADPH [peroxisome]. (reversible) (No27), encoded by CYP2A7.
- 6.5669e-06 prot_P11509 [extracellular] + pmet_HMR_1156_REV [peroxisome] → 6,7-dihydro-5-oxo-LTB4 [peroxisome] + H+ [peroxisome] + NADPH [peroxisome]. (reversible) (No28), encoded by CYP2A6.
- 2.1786e-05 prot_P10635 [extracellular] + pmet_HMR_1156 [peroxisome] → 6,7-dihydro-LTB4 [peroxisome] + NADP+ [peroxisome]. (No2), encoded by CYP2D6.
- 2.1786e-05 prot_P20815 [extracellular] + pmet_HMR_1156 [peroxisome] → 6,7-dihydro-LTB4 [peroxisome] + NADP+ [peroxisome]. (No3), encoded by CYP3A5.
- 2.1786e-05 prot_P33260 [extracellular] + pmet_HMR_1156 [peroxisome] → 6,7-dihydro-LTB4 [peroxisome] + NADP+ [peroxisome]. (No4), encoded by CYP2C18.
- 1.177e-05 prot_P05181 [extracellular] + pmet_HMR_1156 [peroxisome] → 6,7-dihydro-LTB4 [peroxisome] + NADP+ [peroxisome]. (No5), encoded by CYP2E1.
- 2.1786e-05 prot_P51589 [extracellular] + pmet_HMR_1156 [peroxisome] → 6,7-dihydro-LTB4 [peroxisome] + NADP+ [peroxisome]. (No6), encoded by CYP2J2.
- 5.3163e-06 prot_P11511 [extracellular] + pmet_HMR_1156 [peroxisome] → 6,7-dihydro-LTB4 [peroxisome] + NADP+ [peroxisome]. (No7), encoded by CYP19A1.
- 2.1786e-05 prot_Q16678 [extracellular] + pmet_HMR_1156 [peroxisome] → 6,7-dihydro-LTB4 [peroxisome] + NADP+ [peroxisome]. (No8), encoded by CYP1B1.
- 1.177e-05 prot_P11712 [extracellular] + pmet_HMR_1156 [peroxisome] → 6,7-dihydro-LTB4 [peroxisome] + NADP+ [peroxisome]. (No9), encoded by CYP2C9.
- 2.1786e-05 prot_P10632 [extracellular] + pmet_HMR_1156 [peroxisome] → 6,7-dihydro-LTB4 [peroxisome] + NADP+ [peroxisome]. (No10), encoded by CYP2C8.
- 2.1786e-05 prot_P04798 [extracellular] + pmet_HMR_1156 [peroxisome] → 6,7-dihydro-LTB4 [peroxisome] + NADP+ [peroxisome]. (No11), encoded by CYP1A1.
- 2.1786e-05 prot_P05177 [extracellular] + pmet_HMR_1156 [peroxisome] → 6,7-dihydro-LTB4 [peroxisome] + NADP+ [peroxisome]. (No12), encoded by CYP1A2.
- 2.1786e-05 prot_P13584 [extracellular] + pmet_HMR_1156 [peroxisome] → 6,7-dihydro-LTB4 [peroxisome] + NADP+ [peroxisome]. (No13), encoded by CYP4B1.
- 2.1786e-05 prot_Q7Z449 [extracellular] + pmet_HMR_1156 [peroxisome] → 6,7-dihydro-LTB4 [peroxisome] + NADP+ [peroxisome]. (No14), encoded by CYP2U1.
- 2.1786e-05 prot_P08684 [extracellular] + pmet_HMR_1156 [peroxisome] → 6,7-dihydro-LTB4 [peroxisome] + NADP+ [peroxisome]. (No15), encoded by CYP3A4.
- 2.1786e-05 prot_P24462 [extracellular] + pmet_HMR_1156 [peroxisome] → 6,7-dihydro-LTB4 [peroxisome] + NADP+ [peroxisome]. (No16), encoded by CYP3A7.
- 1.177e-05 prot_P33261 [extracellular] + pmet_HMR_1156 [peroxisome] → 6,7-dihydro-LTB4 [peroxisome] + NADP+ [peroxisome]. (No17), encoded by CYP2C19.
- 2.1786e-05 prot_Q96SQ9 [extracellular] + pmet_HMR_1156 [peroxisome] → 6,7-dihydro-LTB4 [peroxisome] + NADP+ [peroxisome]. (No18), encoded by CYP2S1.
- 0.0006065 prot_Q9HBI6 [extracellular] + pmet_HMR_1156 [peroxisome] → 6,7-dihydro-LTB4 [peroxisome] + NADP+ [peroxisome]. (No19), encoded by CYP4F11.
- 2.1786e-05 prot_Q86W10 [extracellular] + pmet_HMR_1156 [peroxisome] → 6,7-dihydro-LTB4 [peroxisome] + NADP+ [peroxisome]. (No20), encoded by CYP4Z1.
- 2.1786e-05 prot_Q9HCS2 [extracellular] + pmet_HMR_1156 [peroxisome] → 6,7-dihydro-LTB4 [peroxisome] + NADP+ [peroxisome]. (No21), encoded by CYP4F12.
- 2.1786e-05 prot_Q8N118 [extracellular] + pmet_HMR_1156 [peroxisome] → 6,7-dihydro-LTB4 [peroxisome] + NADP+ [peroxisome]. (No22), encoded by CYP4X1.
- 2.1786e-05 prot_P98187 [extracellular] + pmet_HMR_1156 [peroxisome] → 6,7-dihydro-LTB4 [peroxisome] + NADP+ [peroxisome]. (No23), encoded by CYP4F8.
- 1.177e-05 prot_P20813 [extracellular] + pmet_HMR_1156 [peroxisome] → 6,7-dihydro-LTB4 [peroxisome] + NADP+ [peroxisome]. (No24), encoded by CYP2B6.

Subsystem: Leukotriene metabolism